1260.177 (emmamglass/Bacterial_Pathogens_GENRE_Database): Fatty acid biosynthesis
Organism: Finegoldia magna
12 reactions and 5 genes.
The model file names no subsystems; reactions are grouped by the subsystem or pathway that their identifiers have in BiGG, VMH, KEGG or MetaCyc, so a group may be only a fragment of its pathway.
The model names genes by KEGG entries, such as fma:FMG_1119. These are probably homologs, not this organism's own genes.

1. Fatty-Acyl-Acp Hydrolase (N-C8:0), EC 3.1.2.-, 3.1.2.14
   Octanoyl-ACP + H2O <=> octanoate + ACP + H+  (cytosol)
   Genes: fma:FMG_1119 or bfm:BP422_17875

2. Fatty-Acyl-Acp Hydrolase (N-C10:0), EC 3.1.2.-, 3.1.2.14
   Decanoyl-ACP + H2O <=> Decanoate + H+ + ACP  (cytosol)
   Genes: fma:FMG_1119 or bfm:BP422_17875

3. 3.1.2.21-RXN, EC 3.1.2.14
   Dodecanoyl-ACP + H2O <=> ddca + H+ + ACP  (cytosol)
   Genes: fma:FMG_1119 or bfm:BP422_17875

4. Acyl-Coenzyme A Ligase, EC 6.2.1.3
   Palmitate + ATP + CoA => Palmitoyl-CoA + PPi + AMP + H+  (cytosol)
   Genes: cdy:F3K33_18190

5. (3R)-3-Hydroxypalmitoyl-[acyl-carrier-protein]:NADP+ oxidoreductase, EC 1.1.1.100, 2.3.1.85, 2.3.1.86
   R-3-hydroxypalmitoyl-acyl-carrierprotein- + NADP + 2 H+ <=> 3-oxohexadecanoyl-acp + NADPH  (cytosol)
   Genes: fma:FMG_0818 or dwd:DSCW_59070

6. 3-Oxo-Dodecanoyl-[Acyl-Carrier Protein] Reductase, EC 1.1.1.100, 2.3.1.85, 2.3.1.86
   D-3-Hydroxydodecanoyl-[acp] + NADP <=> 3-oxododecanoyl-acp + NADPH  (cytosol)
   Genes: fma:FMG_0818 or dwd:DSCW_59070

7. (3R)-3-Hydroxydecanoyl-[acyl-carrier-protein]:NADP+ oxidoreductase, EC 1.1.1.100, 2.3.1.85, 2.3.1.86
   (R)-3-Hydroxydecanoyl-[acyl-carrier protein] + NADP <=> 3-oxodecanoyl-acp + NADPH + H+  (cytosol)
   Genes: fma:FMG_0818 or dwd:DSCW_59070

8. 3-oxoacyl-[acyl-carrier-protein] reductase, EC 1.1.1.100
   3-Oxostearoyl-[acp] + NADPH + H+ <=> 3-Hydroxystearoyl-[acp] + NADP  (cytosol)
   Genes: fma:FMG_0818 or dwd:DSCW_59070

9. (3R)-3-Hydroxybutanoyl-[acyl-carrier protein]:NADP+ oxidoreductase, EC 1.1.1.100, 2.3.1.85, 2.3.1.86
   (R)-3-Hydroxybutanoyl-[acyl-carrier protein] + NADP <=> Acetoacetyl-ACP + NADPH  (cytosol)
   Genes: fma:FMG_0818 or dwd:DSCW_59070

10. 3-Oxo-Meristoyl-[Acyl-Carrier Protein] Reductase, EC 1.1.1.100, 2.3.1.85, 2.3.1.86
   HMA + NADP <=> 3-oxotetradecanoyl-acp + NADPH  (cytosol)
   Genes: fma:FMG_0818 or dwd:DSCW_59070

11. (3R)-3-Hydroxyoctanoyl-[acyl-carrier-protein]:NADP+ oxidoreductase, EC 1.1.1.100, 2.3.1.85, 2.3.1.86
   (R)-3-Hydroxyoctanoyl-[acyl-carrier protein] + NADP <=> 3-oxooctanoyl-acp + NADPH + H+  (cytosol)
   Genes: fma:FMG_0818 or dwd:DSCW_59070

12. 3-Hydroxyhexanoyl-[Acyl-Carrier Protein] Reductase, EC 1.1.1.100, 2.3.1.85, 2.3.1.86
   D-3-Hydroxyhexanoyl-[acp] + NADP <=> 3-Oxohexanoyl-[acp] + NADPH  (cytosol)
   Genes: fma:FMG_0818 or dwd:DSCW_59070